Pantothenate and CoA biosynthesis - Streptococcus suis D9 (serotype 7)
KEGG pathway ssq00770
Organism: Streptococcus suis D9 (serotype 7) (Prokaryotes > Bacteria > Bacilli > Streptococcus)
Genes are placed on KEGG's reference pathway by orthology. The organism may not use every step.
Class: Metabolism > Metabolism of cofactors and vitamins

## Coenzyme A biosynthesis, pantothenate => CoA (module M00120, partly present)
1) Pantothenate => D-4'-Phosphopantothenate. ATP + Pantothenate <=> ADP + D-4'-Phosphopantothenate (R03018, EC 2.7.1.33). Catalysed by type I pantothenate kinase: coaA (SSUD9_1263).
2) D-4'-Phosphopantothenate => (R)-4'-Phosphopantothenoyl-L-cysteine. Reaction R04230 or R04231. No gene is listed for this step.
3) (R)-4'-Phosphopantothenoyl-L-cysteine => Pantetheine 4'-phosphate. Reaction R03269. No gene is listed for this step.
4) Pantetheine 4'-phosphate <=> Dephospho-CoA. ATP + Pantetheine 4'-phosphate <=> Diphosphate + Dephospho-CoA (R03035, EC 2.7.7.3). Catalysed by pantetheine-phosphate adenylyltransferase: coaD (SSUD9_1687), SSUD9_1994.
5) Dephospho-CoA => CoA. ATP + Dephospho-CoA <=> ADP + CoA (R00130, EC 2.7.1.24). Catalysed by dephospho-CoA kinase: coaE (SSUD9_0589).

## Further reactions
  2-Dehydropantoate <=> (R)-Pantoate. (R)-Pantoate + NADP+ <=> 2-Dehydropantoate + NADPH + H+ (R02472, EC 1.1.1.169). Catalysed by 2-dehydropantoate 2-reductase: SSUD9_0668.
  L-Valine <=> 3-Methyl-2-oxobutanoic acid. L-Valine + 2-Oxoglutarate <=> 3-Methyl-2-oxobutanoic acid + L-Glutamate (R01214, EC 2.6.1.42). Catalysed by branched-chain amino acid aminotransferase: SSUD9_0921.
  CoA + Apo-[acyl-carrier protein] => Acyl-carrier protein + Adenosine 3',5'-bisphosphate. CoA + Apo-[acyl-carrier protein] <=> Adenosine 3',5'-bisphosphate + Acyl-carrier protein (R01625, EC 2.7.8.7). Catalysed by holo-[acyl-carrier protein] synthase: acpS (SSUD9_1821).
  Pyruvate => (S)-2-Acetolactate. (S)-2-Acetolactate + CO2 <=> 2 Pyruvate (R00226, EC 2.2.1.6). Catalysed by acetolactate synthase I/II/III large subunit: SSUD9_1914; acetolactate synthase I/III small subunit: ilvH (SSUD9_1913).
  (S)-2-Acetolactate => (R)-2,3-Dihydroxy-3-methylbutanoate. (R)-2,3-Dihydroxy-3-methylbutanoate + NADP+ <=> (S)-2-Acetolactate + NADPH + H+ (R04439, EC 1.1.1.86). Catalysed by ketol-acid reductoisomerase: SSUD9_1912.
  (R)-2,3-Dihydroxy-3-methylbutanoate => 3-Methyl-2-oxobutanoic acid. (R)-2,3-Dihydroxy-3-methylbutanoate <=> 3-Methyl-2-oxobutanoic acid + H2O (R04441, EC 4.2.1.9). Catalysed by dihydroxy-acid dehydratase: SSUD9_1919.
  Pantetheine => Pantetheine 4'-phosphate. ATP + Pantetheine <=> ADP + Pantetheine 4'-phosphate (R02971, EC 2.7.1.33). Catalysed by type I pantothenate kinase: coaA.
  N-((R)-Pantothenoyl)-L-cysteine => (R)-4'-Phosphopantothenoyl-L-cysteine. ATP + N-((R)-Pantothenoyl)-L-cysteine <=> ADP + (R)-4'-Phosphopantothenoyl-L-cysteine (R04391, EC 2.7.1.33). Catalysed by type I pantothenate kinase: coaA.

## Modules complete in this genome
  Valine/isoleucine biosynthesis, pyruvate => valine / 2-oxobutanoate => isoleucine (M00019)
